# De Novo Triacylglycerol Biosynthesis TG(16:1(9Z)/22:4(7Z,10Z,13Z,16Z)/20:1(11Z)) (PW172567)

Organism: Rattus norvegicus
Category: Metabolic
Propagated by homology from PW022391

## Description
A triglyceride (TG, triacylglycerol, TAG, or triacylglyceride) is an ester derived from glycerol and three fatty acids. Triglycerides are the main constituents of body fat in humans and other animals, as well as vegetable fat. They are also present in the blood to enable the bidirectional transference of adipose fat and blood glucose from the liver, and are a major component of human skin oils. (Wikipedia) De novo biosynthesis of triglycerides is also known as the phosphatidic acid pathway, and it is mainly associated with the liver and adipose tissue. All membrane-localized enzymes are coloured dark green in the image. First, dihydroxyacetone phosphate (or glycerone phosphate) from glycolysis is used by the cytosolic enzyme glycerol-3-phosphate dehydrogenase [NAD(+)] to synthesize sn-glycerol 3-phosphate. Second, the mitochondrial outer membrane enzyme glycerol-3-phosphate acyltransferase esterifies an acyl-group to the sn-1 position of sn-glycerol 3-phosphate to form 1-acyl-sn-glycerol 3-phosphate (lysophosphatidic acid or LPA). The next three steps are localized to the endoplasmic reticulum membrane. The enzyme 1-acyl-sn-glycerol-3-phosphate acyltransferase converts LPA into phosphatidic acid (1,2-diacyl-sn-glycerol 3-phosphate) by esterifying an acyl-group to the sn-2 position of the glycerol backbone. Next, magnesium-dependent phosphatidate phosphatase catalyzes the conversion of phosphatidic acid into diacylglycerol. Last, the enzyme diacylglycerol O-acyltransferase synthesizes triacylglycerol from diacylglycerol and a fatty acyl-CoA.

## Reactions among these elements
1. Dihydroxyacetone phosphate + NADH => Glycerol 3-phosphate + NAD; catalysed by Glycerol-3-phosphate dehydrogenase [NAD(+)], cytoplasmic
2. Palmitoleyl-CoA + Glycerol 3-phosphate => Coenzyme A + LysoPA(16:1(9Z)/0:0); catalysed by Glycerol-3-phosphate acyltransferase (Gpat2), glycerol-3-phosphate acyltransferase
3. LysoPA(16:1(9Z)/0:0) + Adrenoyl-CoA => Coenzyme A + PA(16:1(9Z)/22:4(7Z,10Z,13Z,16Z)); catalysed by 1-Acyl-sn-glycerol-3-phosphate acyltransferase
4. PA(16:1(9Z)/22:4(7Z,10Z,13Z,16Z)) + Water => DG(16:1(9Z)/22:4(7Z,10Z,13Z,16Z)/0:0) + Phosphate; catalysed by Phosphatidate phosphatase
5. DG(16:1(9Z)/22:4(7Z,10Z,13Z,16Z)/0:0) + Gondoyl-CoA => TG(16:1(9Z)/22:4(7Z,10Z,13Z,16Z)/20:1(11Z)) + Coenzyme A; catalysed by Diacylglycerol O-acyltransferase

## Proteins
Glycerol-3-phosphate dehydrogenase [NAD(+)], cytoplasmic (Gpd1, Q5I0F4)

## Metabolites
Adrenoyl-CoA; Coenzyme A; DG(16:1(9Z)/22:4(7Z,10Z,13Z,16Z)/0:0); Dihydroxyacetone phosphate; Glycerol 3-phosphate; Gondoyl-CoA; Hydrogen Ion; LysoPA(16:1(9Z)/0:0); NAD; NADH; PA(16:1(9Z)/22:4(7Z,10Z,13Z,16Z)); Palmitoleyl-CoA; Phosphate; TG(16:1(9Z)/22:4(7Z,10Z,13Z,16Z)/20:1(11Z)); Water